A KEGG organism pathway
Organism: Desulfovibrio sp. 86 (Prokaryotes > Bacteria > Thermodesulfobacteriota > Desulfovibrio)
The steps and any description are KEGG's general ones. This genome's genes are matched to them by orthology.
Only part of this genome's gene assignments is listed here.

Reaction sequence 1:
1) Acetyl-CoA <=> Acetyl phosphate. Acetyl-CoA + Orthophosphate <=> CoA + Acetyl phosphate (R00230, EC 2.3.1.8). Catalysed by phosphate acetyltransferase: pta (DESU86_1954).
2) Acetyl phosphate <=> Acetate. ATP + Acetate <=> ADP + Acetyl phosphate (R00315, EC 2.7.2.1). Catalysed by acetate kinase: ackA (DESU86_1953).

Further reactions:
* Pyruvate <=> Acetyl-CoA. 2 Reduced ferredoxin + Acetyl-CoA + CO2 + 2 H+ <=> 2 Oxidized ferredoxin + Pyruvate + CoA (R01196, EC 1.2.7.1, 1.2.7.11). Catalysed by 2-oxoglutarate/2-oxoacid ferredoxin oxidoreductase subunit alpha: vorB (DESU86_1502), korA (DESU86_2700); pyruvate-ferredoxin/flavodoxin oxidoreductase: por (DESU86_1955).
* Pyruvate <=> Acetyl-CoA. Pyruvate + CoA + Oxidized flavodoxin <=> Acetyl-CoA + CO2 + Reduced flavodoxin (R10866, EC 1.2.8.1). Catalysed by pyruvate-ferredoxin/flavodoxin oxidoreductase: por.
* Phosphoenolpyruvate => Pyruvate. ATP + Pyruvate <=> ADP + Phosphoenolpyruvate (R00200, EC 2.7.1.40). Catalysed by pyruvate kinase: ttuE (DESU86_1906), ttuE (DESU86_3017).
* Acetate <=> Acetyl adenylate. ATP + Acetate <=> Diphosphate + Acetyl adenylate (R00316, EC 6.2.1.1). Catalysed by acetyl-CoA synthetase: acs (DESU86_0579).
* Acetyl adenylate <=> Acetyl-CoA. Acetyl adenylate + CoA <=> AMP + Acetyl-CoA (R00236, EC 6.2.1.1). Catalysed by acetyl-CoA synthetase: acs.
* Acetyl-CoA => (R)-2-Hydroxybutane-1,2,4-tricarboxylate. Acetyl-CoA + H2O + 2-Oxoglutarate <=> (R)-2-Hydroxybutane-1,2,4-tricarboxylate + CoA (R00271, EC 2.3.3.14). Catalysed by homocitrate synthase NifV: nifV-ALPHA (DESU86_2150), DESU86_2151.
* (S)-Malate <=> Pyruvate. (S)-Malate + NAD+ <=> Pyruvate + CO2 + NADH + H+ (R00214, EC 1.1.1.38). Catalysed by malate dehydrogenase (oxaloacetate-decarboxylating): ytsJ (DESU86_2597), ytsJ (DESU86_2687).
* Acetyl-CoA => alpha-Isopropylmalate. alpha-Isopropylmalate + CoA <=> Acetyl-CoA + 3-Methyl-2-oxobutanoic acid + H2O (R01213, EC 2.3.3.13). Catalysed by 2-isopropylmalate synthase: leuA (DESU86_2274).
* Phosphoenolpyruvate => Pyruvate. Nucleoside triphosphate + Pyruvate <=> NDP + Phosphoenolpyruvate (R02320, EC 2.7.1.40). Catalysed by pyruvate kinase: ttuE.
* Fumarate => Succinate. Quinone + Succinate <=> Hydroquinone + Fumarate (R02164, EC 1.3.5.1). Catalysed by succinate dehydrogenase iron-sulfur subunit: frdB (DESU86_2686).
* Acetaldehyde <=> Acetate. Acetaldehyde + NAD+ + H2O <=> Acetate + NADH + H+ (R00710, EC 1.2.1.3). Catalysed by aldehyde dehydrogenase (NAD+): aldA (DESU86_1067).
* Methylglyoxal => Pyruvate. Methylglyoxal + NAD+ + H2O <=> Pyruvate + NADH + H+ (R00203, EC 1.2.1.22). Catalysed by lactaldehyde dehydrogenase / glycolaldehyde dehydrogenase: aldA (DESU86_1432).
* (S)-Lactaldehyde => (S)-Lactate. (S)-Lactaldehyde + NAD+ + H2O <=> (S)-Lactate + NADH + H+ (R01446, EC 1.2.1.22). Catalysed by lactaldehyde dehydrogenase / glycolaldehyde dehydrogenase: aldA.
* Methylglyoxal => (R)-Lactate. (R)-Lactate <=> Methylglyoxal + H2O (R09796, EC 4.2.1.130). Catalysed by D-lactate dehydratase / protein deglycase: hchA (DESU86_2323).

This pathway is Pyruvate metabolism - Desulfovibrio sp. 86.
KEGG pathway delf00620
Class: Metabolism > Carbohydrate metabolism

Modules complete in this genome:
* Phosphate acetyltransferase-acetate kinase pathway, acetyl-CoA => acetate (M00579)
* Pyruvate oxidation, pyruvate => acetyl-CoA (M00307)
